Glycerophospholipid metabolism - Arthrobacter sp. 24S4-2
KEGG pathway artz00564
Organism: Arthrobacter sp. 24S4-2 (Prokaryotes > Bacteria > Actinomycetota > Arthrobacter)
The steps and any description are KEGG's general ones. This genome's genes are matched to them by orthology.
Only part of this genome's gene assignments is listed here.
Class: Metabolism > Lipid metabolism

Reactions
  sn-Glycero-3-phosphocholine => sn-Glycerol 3-phosphate + Choline. sn-Glycero-3-phosphocholine + H2O <=> Choline + sn-Glycerol 3-phosphate (R01030, EC 3.1.4.46). Catalysed by glycerophosphoryl diester phosphodiesterase: FCN77_01755.
  sn-Glycero-3-phosphoethanolamine => Ethanolamine + sn-Glycerol 3-phosphate. sn-Glycero-3-phosphoethanolamine + H2O <=> Ethanolamine + sn-Glycerol 3-phosphate (R01470, EC 3.1.4.46). Catalysed by glycerophosphoryl diester phosphodiesterase: FCN77_01755.
  CDP-diacylglycerol => Phosphatidylglycerophosphate. CDP-diacylglycerol + sn-Glycerol 3-phosphate <=> CMP + Phosphatidylglycerophosphate (R01801, EC 2.7.8.5). Catalysed by CDP-diacylglycerol---glycerol-3-phosphate 3-phosphatidyltransferase: pgsA (FCN77_08230).
  Phosphatidylglycerol => Cardiolipin. 2 Phosphatidylglycerol <=> Cardiolipin + Glycerol (R07390, EC 2.7.8.-). Catalysed by cardiolipin synthase A/B: cls (FCN77_24240).
